Retinol metabolism in an organism or community that the file does not name
Subsystem of S48_minglc_871_04-11-2021 (andreas-wagner-uzh/community-assembly-2022), a genome-scale metabolic model of an organism or community that the file does not name. It holds 5 reactions.
The model file names no subsystems; reactions are grouped by the subsystem or pathway that their identifiers have in BiGG, VMH, KEGG or MetaCyc, so a group may be only a fragment of its pathway.

1. retinol: NADP+ oxidoreductase (R08379)
   NADP + Retinol <-> NADPH + H+ + Retinal  (cytosol)

2. Palmitoyl-CoA:retinol O-acyltransferase (R02367)
   Palmitoyl-CoA + Retinol -> CoA + Retinol palmitate  (cytosol)

3. 11-cis-Retinyl-palmitate acylhydrolase (R03049)
   H2O + 11-cis-Retinyl palmitate -> hdca + 11-cis-Retinol  (cytosol)

4. 11-cis-Retinol:NAD+ oxidoreductase (R03048)
   NAD + 11-cis-Retinol <-> NADH + H+ + 11-cis-Retinal  (cytosol)

5. 11-cis-retinol: NADP+ oxidoreductase (R08380)
   NADP + 11-cis-Retinol <-> NADPH + H+ + 11-cis-Retinal  (cytosol)